# Tryptophan metabolism - Afipia carboxidovorans OM5 (Goettingen)
KEGG pathway ocg00380
Organism: Afipia carboxidovorans OM5 (Goettingen) (Prokaryotes > Bacteria > Alphaproteobacteria > Afipia)
Derived from the reference map by orthology, which does not show that the pathway is active here.
Class: Metabolism > Amino acid metabolism

Reactions:
  3-Hydroxyanthranilate => Cinnavalininate. 2 3-Hydroxyanthranilate + 4 Oxygen <=> Cinnavalininate + 2 Superoxide + 2 Hydrogen peroxide + 2 H+ (R02670, EC 1.11.1.6). Catalysed by catalase: katA (OCA5_c00340).
  Indole-3-acetaldehyde => Indole-3-acetate. Indole-3-acetaldehyde + NAD+ + H2O <=> Indole-3-acetate + NADH + H+ (R02678, EC 1.2.1.3). Catalysed by aldehyde dehydrogenase (NAD+): dhaS (OCA5_c28640).
  (Indol-3-yl)acetamide => Indole-3-acetate. (Indol-3-yl)acetamide + H2O <=> Indole-3-acetate + Ammonia (R03096, EC 3.5.1.4). Catalysed by amidase: OCA5_c04060.
  3-Indoleacetonitrile => Indole-3-acetate. 3-Indoleacetonitrile + 2 H2O <=> Indole-3-acetate + Ammonia (R03093, EC 3.5.5.1). Catalysed by nitrilase: OCA5_c12710.
  3-Hydroxykynurenamine => 4,8-Dihydroxyquinoline. 3-Hydroxykynurenamine + Oxygen <=> 4,8-Dihydroxyquinoline + Ammonia + Hydrogen peroxide (R04907, EC 1.4.3.4). Catalysed by monoamine oxidase: OCA5_c02180.
  2-Oxoadipate => Glutaryl-CoA. 2-Oxoadipate + CoA + NAD+ <=> Glutaryl-CoA + CO2 + NADH + H+ (R01933, EC 1.2.1.-). Catalysed by dihydrolipoyl dehydrogenase: lpd1 (OCA5_c17520), lpd2 (OCA5_c33590); 2-oxoglutarate dehydrogenase E2 component (dihydrolipoamide succinyltransferase): sucB (OCA5_c33610).
  Glutaryl-CoA => Crotonoyl-CoA. Glutaryl-CoA + Electron-transferring flavoprotein <=> Crotonoyl-CoA + Reduced electron-transferring flavoprotein + CO2 (R02488, EC 1.3.8.6). Catalysed by glutaryl-CoA dehydrogenase: gcdh (OCA5_c11630).
  Crotonoyl-CoA => (S)-3-Hydroxybutanoyl-CoA. (S)-3-Hydroxybutanoyl-CoA <=> Crotonoyl-CoA + H2O (R03026, EC 4.2.1.17). Catalysed by 3-hydroxyacyl-CoA dehydrogenase / enoyl-CoA hydratase / 3-hydroxybutyryl-CoA epimerase: fadJ (OCA5_c27450).
  (S)-3-Hydroxybutanoyl-CoA => Acetoacetyl-CoA. (S)-3-Hydroxybutanoyl-CoA + NAD+ <=> Acetoacetyl-CoA + NADH + H+ (R01975, EC 1.1.1.35). Catalysed by 3-hydroxyacyl-CoA dehydrogenase / enoyl-CoA hydratase / 3-hydroxybutyryl-CoA epimerase: fadJ.
  Acetoacetyl-CoA => Acetyl-CoA. 2 Acetyl-CoA <=> CoA + Acetoacetyl-CoA (R00238, EC 2.3.1.9). Catalysed by acetyl-CoA C-acetyltransferase: phbA (OCA5_c04030), fadA2 (OCA5_c27460), OCA5_c29670.
  5-Hydroxykynurenamine => 4,6-Dihydroxyquinoline. 5-Hydroxykynurenamine + H2O + Oxygen <=> 4,6-Dihydroxyquinoline + Ammonia + Hydrogen peroxide + H2O (R04908, EC 1.4.3.4). Catalysed by monoamine oxidase: OCA5_c02180.
  Serotonin => 5-Hydroxyindoleacetaldehyde. Serotonin + H2O + Oxygen <=> 5-Hydroxyindoleacetaldehyde + Ammonia + Hydrogen peroxide (R02908, EC 1.4.3.4). Catalysed by monoamine oxidase: OCA5_c02180.
  5-Hydroxyindoleacetaldehyde => 5-Hydroxyindoleacetate. 5-Hydroxyindoleacetaldehyde + NAD+ + H2O <=> 5-Hydroxyindoleacetate + H+ + NADH (R04903, EC 1.2.1.3). Catalysed by aldehyde dehydrogenase (NAD+): dhaS.
  Tryptamine => Indole-3-acetaldehyde. Tryptamine + H2O + Oxygen <=> Indole-3-acetaldehyde + Ammonia + Hydrogen peroxide (R02173, EC 1.4.3.4). Catalysed by monoamine oxidase: OCA5_c02180.
